Pichia stipitis (ModelSEED/ModelSEEDDatabase): Inositol phosphate metabolism
Organism: Scheffersomyces stipitis
20 reactions.

- alpha-D-Glucose 6-phosphate => 1D-myo-Inositol 3-phosphate in the c. 1D-myo-inositol-3-phosphate lyase (isomerizing), no gene assigned.
- H2O + 1D-myo-Inositol 3-phosphate => Orthophosphate + myo-Inositol in the c. 1D-myo-Inositol 3-phosphate phosphohydrolase, no gene assigned.
- ATP + myo-Inositol <=> ADP + Inositol 1-phosphate in the c. ATP:myo-inositol 1-phosphotransferase, no gene assigned.
- H2O + Inositol 1-phosphate => Orthophosphate + myo-Inositol in the c. 1D-myo-Inositol 1-phosphate phosphohydrolase, no gene assigned.
- CDP-diacylglycerol + myo-Inositol => CMP + 1-Phosphatidyl-D-myo-inositol in the c. CDP-diacylglycerol:myo-inositol 3-phosphatidyltransferase, no gene assigned.
- UDP-N-acetyl-D-glucosamine + 1-Phosphatidyl-D-myo-inositol <=> UDP + N-Acetyl-D-glucosaminylphosphatidylinositol in the c. UDP-N-acetyl-D-glucosamine:phosphatidylinositol N-acetyl-D-glucosaminyltransferase, no gene assigned.
- ATP + 1-Phosphatidyl-D-myo-inositol => ADP + 1-Phosphatidyl-1D-myo-inositol 3-phosphate in the c. ATP:1-phosphatidyl-1D-myo-inositol 3-phosphotransferase, no gene assigned.
- H2O + 1-Phosphatidyl-1D-myo-inositol 3-phosphate => Orthophosphate + 1-Phosphatidyl-D-myo-inositol in the c. ATP:1-phosphatidyl-1D-myo-inositol-4,5-bisphosphate, no gene assigned.
- ATP + 1-Phosphatidyl-D-myo-inositol => ADP + 1-Phosphatidyl-1D-myo-inositol 4-phosphate in the c. ATP:1-Phosphatidyl-1D-myo-inositol 4-phosphotransferase, no gene assigned.
- ATP + 1-Phosphatidyl-1D-myo-inositol 4-phosphate => ADP + 1-Phosphatidyl-D-myo-inositol 4,5-bisphosphate in the c. ATP:1-phosphatidyl-1D-myo-inositol-4-phosphate 5-phosphotransferase, no gene assigned.
- H2O + 1-Phosphatidyl-D-myo-inositol 4,5-bisphosphate => Orthophosphate + 1-Phosphatidyl-1D-myo-inositol 4-phosphate in the c. Phosphatidyl-myo-inositol-4,5-bisphosphate 4-phosphohydrolase, no gene assigned.
- H2O + 1-Phosphatidyl-1D-myo-inositol 4-phosphate => Orthophosphate + 1-Phosphatidyl-D-myo-inositol in the c. phosphoinositide 5-phosphatase, no gene assigned.
- H2O + 1-Phosphatidyl-D-myo-inositol => 1,2-Diacyl-sn-glycerol + Inositol 1-phosphate in the c. 1-Phosphatidyl-D-myo-inositol inositolphosphohydrolase, no gene assigned.
- H2O + 1-Phosphatidyl-D-myo-inositol 4,5-bisphosphate => 1,2-Diacyl-sn-glycerol + D-myo-Inositol 1,4,5-trisphosphate in the c. 1-Phosphatidyl-1D-myo-inositol-4,5-bisphosphate, no gene assigned.
- ATP + D-myo-Inositol 1,4,5-trisphosphate => ADP + 1D-myo-Inositol 1,4,5,6-tetrakisphosphate in the c. ATP:1D-myo-inositol-1,4,5-trisphosphate 6-phosphotransferase, no gene assigned.
- H2O + 1D-myo-Inositol 1,4,5,6-tetrakisphosphate => ATP + D-myo-Inositol 1,4,5-trisphosphate in the c. 1D-myo-Inositol 1,4,5,6-tetrakisphosphate, no gene assigned.
- H2O + D-myo-Inositol 1,4,5-trisphosphate => Orthophosphate + 1-Phosphatidyl-D-myo-inositol 4,5-bisphosphate in the c. D-myo-Inositol 1,4,5-trisphosphate, no gene assigned.
- H2O + D-myo-Inositol 1,4,5-trisphosphate => Orthophosphate + 1D-myo-Inositol 1,4-bisphosphate in the c. D-myo-Inositol-1,4,5-trisphosphate 5-phosphohydrolase, no gene assigned.
- H2O + 1D-myo-Inositol 1,4-bisphosphate <=> Orthophosphate + myo-Inositol 4-phosphate in the c. D-myo-Inositol-1,4-bisphosphate 1-phosphohydrolase, no gene assigned.
- H2O + myo-Inositol 4-phosphate <=> Orthophosphate + myo-Inositol in the c. 1D-myo-Inositol 4-phosphate phosphohydrolase, no gene assigned.